GCF_009874055.1 (pascalaldo/bigg_models_data), a genome-scale metabolic model of an organism or community that the file does not name: subsystems with one or two reactions
The model file names no subsystems; reactions are grouped by the subsystem or pathway that their identifiers have in BiGG, VMH, KEGG or MetaCyc, so a group may be only a fragment of its pathway.

- H+ + L-Lactaldehyde + Nicotinamide adenine dinucleotide phosphate - reduced ⇌ 1,3-Propanediol + Nicotinamide adenine dinucleotide phosphate in the cytosol. 1,3-propanediol dehydrogenase, encoded by CLOINNGCF_009874055_08770.
Subsystem: Alternate Carbon

- 2 trans 4 cis decadienoyl CoA + H+ + Nicotinamide adenine dinucleotide phosphate - reduced → Trans-Dec-2-enoyl-CoA + Nicotinamide adenine dinucleotide phosphate in the cytosol. 2 4 dienoyl CoA reductase, encoded by CLOINNGCF_009874055_04755.
- ATP + 7 Coenzyme A + 6 Flavin adenine dinucleotide oxidized + 6 H2O + 6 Nicotinamide adenine dinucleotide + Tetradecanoate (n-C14:0) → 7 Acetyl-CoA + AMP + 6 Flavin adenine dinucleotide reduced + 6 H+ + 6 Nicotinamide adenine dinucleotide - reduced + Diphosphate in the cytosol. Fatty acid oxidation (tetradecanoate), no gene assigned.
Subsystem: Fatty Acid Metabolism

- 2-Dehydropantoate ⇌ 3-Methyl-2-oxobutanoate + Formaldehyde in the cytosol. 2-dehydropantoate formaldehyde-lyase (3-methyl-2-oxobutanoate-forming) (EC 2.1.2.11, 4.1.2.12), no gene assigned.
Subsystem: Pantothenate and CoA biosynthesis

- 4-Aminobutanal + H2O + Nicotinamide adenine dinucleotide phosphate ⇌ 4-Aminobutanoate + 2 H+ + Nicotinamide adenine dinucleotide phosphate - reduced in the cytosol. 4-Aminobutyraldehyde:NAD+ oxidoreductase (EC 1.2.1.3), no gene assigned.
Subsystem: Urea cycle and metabolism of amino groups

- 4-Hydroxyphenylacetaldehyde + H2O + Nicotinamide adenine dinucleotide ⇌ 4-Hydroxyphenylacetate + 2 H+ + Nicotinamide adenine dinucleotide - reduced in the cytosol. Aldehyde dehydrogenase  4 hydroxyphenylacetaldehyde  NAD (EC 1.2.1.53), encoded by CLOINNGCF_009874055_21055.
Subsystem: Aromatic Acid Breakdown

- H2O + Salicin 6-phosphate ⇌ 2-(Hydroxymethyl)phenol + Beta D glucose 6 phosphate in the cytosol. Salicin 6-phosphate glucohydrolase, encoded by CLOINNGCF_009874055_10155.
- Glyceraldehyde 3-phosphate + Nicotinamide adenine dinucleotide + Phosphate → 3-Phospho-D-glyceroyl phosphate + Nicotinamide adenine dinucleotide - reduced + H+ in the cytosol. Glyceraldehyde-3-phosphate dehydrogenase, encoded by CLOINNGCF_009874055_22040.
Subsystem: Energy Production and Conversion

- R Acetoin + Coenzyme A + Nicotinamide adenine dinucleotide → Acetaldehyde + Acetyl-CoA + H+ + Nicotinamide adenine dinucleotide - reduced in the cytosol. Acetoin dehydrogenase, encoded by CLOINNGCF_009874055_01980 or CLOINNGCF_009874055_03360.
Subsystem: Alternate Carbon, Butanediol Metabolism

- 2-Aminoethylphosphonate + Pyruvate → Phosphonoacetaldehyde + L-Alanine + H+ in the cytosol. 2 aminoethylphosphonate pyruvate transaminase (EC 2.6.1.37), encoded by CLOINNGCF_009874055_20130.
- Phosphonoacetaldehyde + H2O → Acetaldehyde + Phosphate in the cytosol. Phosphonoacetaldehyde hydrolase (EC 3.11.1.1), encoded by CLOINNGCF_009874055_20130.
Subsystem: aminophosphonate metabolism

- 5-amino-1-(5-phospho-D-ribosyl)imidazole + H2O → 4-Amino-5-hydroxymethyl-2-methylpyrimidine + Glycolaldehyde + 0.5 O2 + Phosphate in the cytosol. 4 amino 5 hydroxymethyl 2 methylpyrimidine synthetase, encoded by CLOINNGCF_009874055_06865.
Subsystem: Coenzymes and prosthetic groups

- 5-amino-1-(5-phospho-D-ribosyl)imidazole + ATP + CO2 + H2O → 5-amino-1-(5-phospho-D-ribosyl)imidazole-4-carboxylate + ADP + 2 H+ + Phosphate in the cytosol. Phosphoribosylaminoimidazole carboxylase  ATP dependent, encoded by CLOINNGCF_009874055_09320.
- ATP + Glycine + 5-Phospho-beta-D-ribosylamine ⇌ ADP + N1-(5-Phospho-D-ribosyl)glycinamide + H+ + Phosphate in the cytosol. Phosphoribosylamine---glycine ligase (EC 6.3.4.13), encoded by CLOINNGCF_009874055_10320.
Subsystem: Purine metabolism (De novo)

- 5-amino-1-(5-phospho-D-ribosyl)imidazole + CO2 ⇌ 5-amino-1-(5-phospho-D-ribosyl)imidazole-4-carboxylate + H+ in the cytosol. Phosphoribosylaminoimidazole carboxylase (EC 4.1.1.21), encoded by CLOINNGCF_009874055_09320.
Subsystem: IMP Biosynthesis

- 2-Oxoglutarate + D-Alanine ⇌ D-Glutamate + Pyruvate in the cytosol. D-alanine transaminase (EC 2.6.1.21), encoded by CLOINNGCF_009874055_14620 or CLOINNGCF_009874055_19415.
- (S)-3-Methyl-2-oxopentanoate + Coenzyme A + 4 H+ + Nicotinamide adenine dinucleotide → CO2 + 2-methylbutanoyl-CoA + Nicotinamide adenine dinucleotide - reduced in the cytosol. OIVD2E, no gene assigned.
Subsystem: Stickland Reaction

- S-Adenosyl-L-methionine + 7 H+ + Uroporphyrinogen III → S-Adenosyl-L-homocysteine + Precorrin-1 in the cytosol. SAMU3, encoded by CLOINNGCF_009874055_13795.
- S-Adenosyl-L-methionine + Precorrin-1 → S-Adenosyl-L-homocysteine + Dihydrosirohydrochlorin + 8 H+ in the cytosol. ALMPC, encoded by CLOINNGCF_009874055_13795.
Subsystem: Vitamin B12 and protoheme metabolism

- ATP + H+ + Pantetheine 4'-phosphate → Dephospho-CoA + Diphosphate in the cytosol. ATP:pantetheine-4'-phosphate adenylyltransferase (EC 2.7.7.3), encoded by CLOINNGCF_009874055_17540.
Subsystem: Cofactor and Prosthetic Group Biosynthesis, Pantothenate and CoA Biosynthesis

- Coenzyme A + 4 H+ + O-Succinylbenzoyl-CoA ⇌ Benzoyl-CoA + Succinyl-CoA in the cytosol. Benzoylsuccinyl-CoA thiolase, no gene assigned.
- Benzoate + 4 H+ + Succinyl-CoA ⇌ Benzoyl-CoA + Succinate in the cytosol. Succinyl:benzoate CoA transferase, no gene assigned.
Subsystem: Aromatic Compound degradation

- 2 Hydrogen peroxide → 2 H2O + O2 in the cytosol. Catalase (EC 1.11.1.21, 1.11.1.6), encoded by CLOINNGCF_009874055_08915.
- 2 H+ + 2 Superoxide anion → Hydrogen peroxide + O2 in the cytosol. Superoxide dismutase (EC 1.15.1.1), encoded by CLOINNGCF_009874055_18650.
Subsystem: ROS Detoxification

- Carboxymycobactin T (R=8 carbon, final carbon is carboxyl group) [cytosol] + Iron (Fe3+) [extracellular space] → Iron(III) chelated carboxymycobactin T (R=8 carbon, final carbon is carboxyl group) [cytosol]. CMCBTFL, encoded by CLOINNGCF_009874055_20545.
- Iron(III) chelated carboxymycobactin T (R=8 carbon, final carbon is carboxyl group) → Carboxymycobactin T (R=8 carbon, final carbon is carboxyl group) + Iron (Fe3+) + H+ in the cytosol. CMCBTFU, encoded by CLOINNGCF_009874055_20545.
Subsystem: Redox Metabolism

- Carboxymycobactin T (R=8 carbon, final carbon is carboxyl group) + Iron (Fe3+) → Iron(III) chelated carboxymycobactin T (R=8 carbon, final carbon is carboxyl group) in the extracellular space. Carboxymycobactin Fe loading reaction  spontaneous, spontaneous (no gene).
- Iron (Fe3+) + Pyoverdine P putida specific ⇌ Ferrypyoverdine P putida KT2440 specific in the extracellular space. Ferripyoverdine complex formation  P putida KT2440 specific, spontaneous (no gene).
Subsystem: Iron uptake and metabolism

- Dihydroneopterin → 2 Amino 4 hydroxy 6 hydroxymethyl 7 8 dihydropteridine + Glycolaldehyde in the cytosol. Dihydroneopterin aldolase, no gene assigned.
- 2 Amino 4 hydroxy 6 hydroxymethyl 7 8 dihydropteridine + 4-Aminobenzoate → Dihydropteroate + H2O in the cytosol. Dihydropteroate synthase, no gene assigned.
Subsystem: Folate biosynthesis

- Flavin adenine dinucleotide reduced + Menaquinone 8 → Flavin adenine dinucleotide oxidized + Menaquinol 8 in the cytosol. Menaquinone:FAD oxidoreductase, encoded by CLOINNGCF_009874055_00180.
Subsystem: Energy Metabolism

- Formaldehyde [cytosol] + H+ [periplasm] → Formaldehyde [periplasm] + H+ [cytosol]. Formaldehyde extrusion  pp, encoded by CLOINNGCF_009874055_00385.
Subsystem: Transport, solvent extrusion

- Ethanesulfonate + Flavin mononucleotide reduced C17H21N4O9P + O2 → Acetaldehyde + FMN C17H19N4O9P + H2O + H+ + Sulfite in the cytosol. FMN dependent monooxygenase  ethanesulfonate, no gene assigned.
Subsystem: Phosphate and sulfur

- FMN C17H19N4O9P + H+ + Nicotinamide adenine dinucleotide phosphate - reduced → Flavin mononucleotide reduced C17H21N4O9P + Nicotinamide adenine dinucleotide phosphate in the cytosol. FMN reductase  NADPH dependent, encoded by CLOINNGCF_009874055_09810.
Subsystem: Membrane bioenergetics

- Farnesyl diphosphate + Isopentenyl diphosphate → Geranylgeranyl diphosphate + Diphosphate in the cytosol. Farnesyltranstransferase (EC 2.5.1.29), encoded by CLOINNGCF_009874055_09125.
Subsystem: Cholesterol metabolism

- D Galactosamine C6H13NO5 [periplasm] + Phosphoenolpyruvate [cytosol] → D Galactosamine 6 phosphate C6H14NO8P [cytosol] + Pyruvate [cytosol]. D Galactosamine transport via PEPPyr  periplasm, encoded by CLOINNGCF_009874055_07135 and CLOINNGCF_009874055_07140 and CLOINNGCF_009874055_22105.
- D Galactosamine 6 phosphate C6H14NO8P + H2O → Ammonium + D-Tagatose 6-phosphate in the cytosol. N Acetyl D Galactosamine 6 phosphate isomerase (EC 5.3.1.-), encoded by CLOINNGCF_009874055_07145.
Subsystem: Alternate Carbon source

- 4-Aminobutanoate [cytosol] + L-Glutamate [extracellular space] ⇌ 4-Aminobutanoate [extracellular space] + L-Glutamate [cytosol]. 4-aminobutyrate/glutamate antiport, encoded by CLOINNGCF_009874055_15720.
Subsystem: Putative Transporters

- ATP + (R)-Glycerate → 3-Phospho-D-glycerate + ADP + H+ in the cytosol. Glycerate kinase (EC 2.7.1.31), encoded by CLOINNGCF_009874055_03530 or CLOINNGCF_009874055_17190.
- Glyoxylate + H+ + Nicotinamide adenine dinucleotide - reduced → Glycolate + Nicotinamide adenine dinucleotide in the cytosol. Glycolate dehydrogenase (NAD) (EC 1.1.1.26, 1.1.1.29, 1.1.1.79), encoded by CLOINNGCF_009874055_07255.
Subsystem: Glyoxylate Metabolism

- Reduced glutathione + H2O → Cys Gly + L-Glutamate in the cytosol. Glutathione hydralase (periplasmic) (EC 3.4.19.13), encoded by CLOINNGCF_009874055_16775.
Subsystem: Glutathione metabolism

- 2 H+ + Hydroxylamine + Nicotinamide adenine dinucleotide - reduced ⇌ H2O + Nicotinamide adenine dinucleotide + Ammonium in the cytosol. Hydroxylamine reductase (EC 1.7.1.10, 1.7.99.1), encoded by CLOINNGCF_009874055_16255.
Subsystem: Nitrite metabolism

- (R)-3-Hydroxybutyryl-CoA ⇌ Crotonoyl-CoA + H2O in the cytosol. (3R)-3-Hydroxybutanoyl-CoA hydro-lyase (EC 4.2.1.55), encoded by CLOINNGCF_009874055_00170.
- Glyoxylate + L-Serine ⇌ Glycine + Hydroxypyruvate in the cytosol. Serine-glyoxilate aminotransferase (EC 2.6.1.45), encoded by CLOINNGCF_009874055_20895.
Subsystem: Glyoxylate and dicarboxylate metabolism

- Isocitrate + Nicotinamide adenine dinucleotide ⇌ 2-Oxoglutarate + CO2 + Nicotinamide adenine dinucleotide - reduced in the cytosol. Isocitrate dehydrogenase (NAD) (EC 1.1.1.286, 1.1.1.41), encoded by CLOINNGCF_009874055_04180.
Subsystem: Citrate cycle (TCA cycle)

- Geranylgeranyl diphosphate + 7 Isopentenyl diphosphate + H+ → 7 Diphosphate + Undecaprenyl diphosphate in the cytosol. IPDPUDCT, no gene assigned.
Subsystem: Polyprenyl Metabolism

- (S)-2-Aceto-2-hydroxybutanoate → (R)-3-Hydroxy-3-methyl-2-oxopentanoate in the cytosol. Ketol-acid reductoisomerase, encoded by CLOINNGCF_009874055_18070.
- (R)-3-Hydroxy-3-methyl-2-oxopentanoate + H+ + Nicotinamide adenine dinucleotide phosphate - reduced → (R)-2,3-Dihydroxy-3-methylpentanoate + Nicotinamide adenine dinucleotide phosphate in the cytosol. Ketol-acid reductoisomerase, (R)-2,3-Dihydroxy-3-methylpentanoate forming, encoded by CLOINNGCF_009874055_18070.
Subsystem: Amino acid metabolism: Valine, Leucine and Isoleucine biosynthesis

- 2-C-methyl-D-erythritol 2,4-cyclodiphosphate + Reduced ferredoxin + H+ ⇌ Oxidized ferredoxin + 1-hydroxy-2-methyl-2-(E)-butenyl 4-diphosphate + H2O in the cytosol. MECDPDH4E, encoded by CLOINNGCF_009874055_14765.
Subsystem: Terpenoid backbone biosynthesis

- Dihydroxyacetone phosphate → Methylglyoxal + Phosphate in the cytosol. Methylglyoxal synthase (EC 4.2.3.3), spontaneous (no gene).
Subsystem: Methylglyoxal Metabolism

- D-Glucose 6-phosphate → 1D-myo-Inositol 1-phosphate in the cytosol. Myo Inositol 1 phosphate synthase (EC 5.5.1.4), no gene assigned.
Subsystem: Inositol phosphate metabolism

- D-Mannitol + Nicotinamide adenine dinucleotide → D-Fructose + H+ + Nicotinamide adenine dinucleotide - reduced in the cytosol. Mannitol dehydrogenase (fructose) (EC 1.1.1.11, 1.1.1.67), encoded by CLOINNGCF_009874055_10170.
- D-Mannitol + Nicotinamide adenine dinucleotide ⇌ H+ + D-Mannose + Nicotinamide adenine dinucleotide - reduced in the cytosol. Mannitol dehydrogenase (EC 1.1.1.255), encoded by CLOINNGCF_009874055_10170.
Subsystem: Mannitol Metabolism

- Methanethiol + 3 H2O + 3 Nicotinamide adenine dinucleotide phosphate ⇌ 4 H+ + Methanesulfonate + 3 Nicotinamide adenine dinucleotide phosphate - reduced in the cytosol. Metanesulfonate reductase  NADPH2 (EC 1.8.2.2), no gene assigned.
Subsystem: Sulfur metabolism

- 2 H+ + 5,10-Methylenetetrahydrofolate + Nicotinamide adenine dinucleotide phosphate - reduced → 5-Methyltetrahydrofolate + Nicotinamide adenine dinucleotide phosphate in the cytosol. 5, 10 methylenetetrahydrofolate reductase NADPH (EC 1.5.1.20), encoded by CLOINNGCF_009874055_11785.
Subsystem: Cofactor biosynthesis: Folate biosynthesis

- 2 Reduced ferredoxin + 2 H+ + Nitrate → 2 Oxidized ferredoxin + H2O + Nitrite in the cytosol. Ferredoxin-nitrate reductase (EC 1.7.7.2), no gene assigned.
- 5 H+ + 3 Nicotinamide adenine dinucleotide phosphate - reduced + Nitrite → 2 H2O + 3 Nicotinamide adenine dinucleotide phosphate + Ammonium in the cytosol. Nitrite Reductase (NADPH) (EC 1.7.1.4), encoded by CLOINNGCF_009874055_08985.
Subsystem: Nitrogen metabolism

- L-Carnosine + H2O → Beta-Alanine + L-Histidine in the cytosol. Nalpha-(beta-alanyl)-L-histidine hydrolase IR, encoded by CLOINNGCF_009874055_12530.
Subsystem: beta-Alanine metabolism

- H+ + Ammonia ⇌ Ammonium in the cytosol. Ammomnium proton dissociation, spontaneous (no gene).
Subsystem: Other

- ATP + H2O → ADP + H+ + Phosphate in the cytosol. Nucleoside-triphosphatase (ATP) (EC 3.6.1.15, 3.6.1.3, 3.6.1.5, 3.6.1.8, 3.6.3.1, 3.6.3.10, 3.6.3.11, 3.6.3.12, 3.6.3.14, 3.6.3.15, 3.6.3.16, 3.6.3.17, 3.6.3.18, 3.6.3.19, 3.6.3.2, 3.6.3.20, 3.6.3.21, 3.6.3.22, 3.6.3.23, 3.6.3.24, 3.6.3.25, 3.6.3.26, 3.6.3.27, 3.6.3.28, 3.6.3.29, 3.6.3.3, 3.6.3.30, 3.6.3.31, 3.6.3.32, 3.6.3.33, 3.6.3.34, 3.6.3.35, 3.6.3.36, 3.6.3.37, 3.6.3.38, 3.6.3.39, 3.6.3.4, 3.6.3.40, 3.6.3.41, 3.6.3.42, 3.6.3.43, 3.6.3.44, 3.6.3.46, 3.6.3.47, 3.6.3.48, 3.6.3.49, 3.6.3.5, 3.6.3.50, 3.6.3.51, 3.6.3.52, 3.6.3.53, 3.6.3.54, 3.6.3.6, 3.6.3.7, 3.6.3.8, 3.6.3.9, 3.6.4.1, 3.6.4.10, 3.6.4.11, 3.6.4.12, 3.6.4.13, 3.6.4.2, 3.6.4.3, 3.6.4.4, 3.6.4.5, 3.6.4.6, 3.6.4.7, 3.6.4.8, 3.6.4.9), encoded by CLOINNGCF_009874055_01000.
- ATP + H2O → ADP + H+ + Phosphate in the cytosol. ATP maintenance requirement (EC 3.6.1.15, 3.6.1.3, 3.6.1.5), no gene assigned.
Subsystem: Biomass and maintenance functions

- ATP + Bicarbonate + Pyruvate → ADP + H+ + Oxaloacetate + Phosphate in the cytosol. Pyruvate carboxylase (EC 6.4.1.1), encoded by CLOINNGCF_009874055_00110.
Subsystem: TCA cycle

- D-4'-Phosphopantothenate + CTP + L-Cysteine → N-((R)-4-Phosphopantothenoyl)-L-cysteine + CDP + H+ + Phosphate in the cytosol. Phosphopantothenate-cysteine ligase (EC 6.3.2.5), encoded by CLOINNGCF_009874055_05565.
Subsystem: Vitamins and Cofactor Biosynthesis

- D-4'-Phosphopantothenate + ATP + L-Cysteine → N-((R)-4-Phosphopantothenoyl)-L-cysteine + AMP + H+ + Diphosphate in the cytosol. 4'-Phosphopantothenate:L-cysteine ligase (EC 6.3.2.5), encoded by CLOINNGCF_009874055_05565.
Subsystem: CoA Biosynthesis

- Alpha-D-Ribose 5-phosphate + Uracil → H2O + Pseudouridine 5 phosphate in the cytosol. Pseudouridylate synthase, encoded by CLOINNGCF_009874055_03885.
Subsystem: Translation

- H2O + Raffinose → D-Fructose + Melibiose in the cytosol. Raffinose hydrolyzing enzyme (EC 3.2.1.26), encoded by CLOINNGCF_009874055_14625.
Subsystem: Raffinose Metabolism

- H2O + Thiamin monophosphate → Phosphate + Thiamin in the cytosol. Thiamin phosphatase (EC 3.1.3.2), no gene assigned.
- H2O + Thiamin → 4-Amino-5-hydroxymethyl-2-methylpyrimidine + 4-Methyl-5-(2-hydroxyethyl)-thiazole + H+ in the cytosol. Thiaminase (EC 3.5.99.2), encoded by CLOINNGCF_009874055_03015.
Subsystem: Thiamine metabolism

- 2-Oxoglutarate + L-Tryptophan ⇌ L-Glutamate + Indolepyruvate in the cytosol. Tryptophan transaminase (EC 2.6.1.27), encoded by CLOINNGCF_009874055_16450.
Subsystem: Tryptophan metabolism

- UDP-N-acetyl-D-glucosamine ⇌ UDP-N-acetyl-D-galactosamine in the cytosol. UDP-N-acetylglucosamine 4-epimerase (EC 5.1.3.2, 5.1.3.7), no gene assigned.
Subsystem: Aminosugar metabolism

- H+ + Nicotinamide adenine dinucleotide - reduced + UDP-N-acetyl-3-O-(1-carboxyvinyl)-D-glucosamine → Nicotinamide adenine dinucleotide + UDP-N-acetylmuramate in the cytosol. UAGHD, encoded by CLOINNGCF_009874055_00320.
Subsystem: Amino sugar and nucleotide sugar metabolism

- Zinc [extracellular space] → Zinc [cytosol]. Cation Diffusion Facilitator (Cdf) Tcdb:2.A.4.2.3, encoded by CLOINNGCF_009874055_03510 or CLOINNGCF_009874055_17995 or CLOINNGCF_009874055_21545.
Subsystem: Channel-type facilitator